Glycine, serine and threonine metabolism in an organism or community that the file does not name
Subsystem of bin_101 (hariszaf/microbetag), a genome-scale metabolic model of an organism or community that the file does not name. It holds 3 reactions and 3 genes.
The model file names no subsystems; reactions are grouped by the subsystem or pathway that their identifiers have in BiGG, VMH, KEGG or MetaCyc, so a group may be only a fragment of its pathway.

1. ALAS
   Glycine + H+ + Succinyl-CoA <=> 5-Amino-4-oxopentanoate + CO2 + CoA  (cytosol)

2. Betaine-aldehyde dehydrogenase, EC 1.2.1.8
   Betaine aldehyde + H2O + NAD+ => Glycine betaine + 2 H+ + NADH  (cytosol)

3. Glycine-cleavage complex, EC 1.4.4.2
   Glycine + H+ + Lipoylprotein S2X => S Aminomethyldihydrolipoylprotein CH6NS2X + CO2  (cytosol)
   Genes: (bin_101_peg_416 and bin_101_peg_872) or (bin_101_peg_871 and bin_101_peg_872)

Genes: bin_101_peg_416, bin_101_peg_872, bin_101_peg_871